Pyruvate metabolism - Mycobacterium leprae Br4923
KEGG pathway mlb00620
Organism: Mycobacterium leprae Br4923 (Prokaryotes > Bacteria > Actinomycetota > Mycobacterium)
Projected from a reference pathway through KEGG orthologs, so not all of it need apply to this organism.
Only part of this genome's gene assignments is listed here.
Class: Metabolism > Carbohydrate metabolism

Pyruvate oxidation, pyruvate => acetyl-CoA (module M00307, complete in this genome):
1) Pyruvate + Thiamin diphosphate => 2-(alpha-Hydroxyethyl)thiamine diphosphate. Pyruvate + Thiamin diphosphate <=> 2-(alpha-Hydroxyethyl)thiamine diphosphate + CO2 (R00014, EC 1.2.4.1). Catalysed by pyruvate dehydrogenase E1 component: aceE (MLBr01651).
2) 2-(alpha-Hydroxyethyl)thiamine diphosphate + Enzyme N6-(lipoyl)lysine <=> [Dihydrolipoyllysine-residue acetyltransferase] S-acetyldihydrolipoyllysine + Thiamin diphosphate (R03270, EC 1.2.4.1). Catalysed by pyruvate dehydrogenase E1 component: aceE.
3) [Dihydrolipoyllysine-residue acetyltransferase] S-acetyldihydrolipoyllysine <=> Acetyl-CoA + Enzyme N6-(dihydrolipoyl)lysine. Acetyl-CoA + Enzyme N6-(dihydrolipoyl)lysine <=> CoA + [Dihydrolipoyllysine-residue acetyltransferase] S-acetyldihydrolipoyllysine (R02569, EC 2.3.1.12). Catalysed by pyruvate dehydrogenase E2 component (dihydrolipoyllysine-residue acetyltransferase): MLBr00861.
Alternative to steps 1-3: Pyruvate => Acetyl-CoA. Pyruvate + CoA + NAD+ <=> Acetyl-CoA + CO2 + NADH + H+ (R00209, EC 1.2.1.104). Catalysed by pyruvate dehydrogenase E1 component: aceE; dihydrolipoyl dehydrogenase: lpd (MLBr02387); pyruvate dehydrogenase E2 component (dihydrolipoyllysine-residue acetyltransferase): MLBr00861.
4) Enzyme N6-(dihydrolipoyl)lysine <=> Enzyme N6-(lipoyl)lysine. Enzyme N6-(dihydrolipoyl)lysine + NAD+ <=> Enzyme N6-(lipoyl)lysine + NADH + H+ (R07618, EC 1.8.1.4). Catalysed by dihydrolipoyl dehydrogenase: lpd.

CAM (Crassulacean acid metabolism), dark (module M00168, complete in this genome):
1) Phosphoenolpyruvate + CO2 => Oxaloacetate. Orthophosphate + Oxaloacetate <=> H2O + Phosphoenolpyruvate + CO2 (R00345, EC 4.1.1.31). Catalysed by phosphoenolpyruvate carboxylase: ppc (MLBr00578).
2) Oxaloacetate <=> (S)-Malate. (S)-Malate + NAD+ <=> Oxaloacetate + NADH + H+ (R00342, EC 1.1.1.37). Catalysed by malate dehydrogenase: mdh (MLBr01091).

Further reactions:
Pyruvate <=> Phosphoenolpyruvate. ATP + Pyruvate + Orthophosphate <=> AMP + Phosphoenolpyruvate + Diphosphate (R00206, EC 2.7.9.1). Catalysed by pyruvate, orthophosphate dikinase: ppdK (MLBr00955).
Phosphoenolpyruvate => Pyruvate. ATP + Pyruvate <=> ADP + Phosphoenolpyruvate (R00200, EC 2.7.1.40). Catalysed by pyruvate kinase: pykA (MLBr01277).
Acetyl-CoA => Acetoacetyl-CoA. 2 Acetyl-CoA <=> CoA + Acetoacetyl-CoA (R00238, EC 2.3.1.9). Catalysed by acetyl-CoA C-acetyltransferase: fadA4 (MLBr01158), fadA (MLBr02162), fadA2 (MLBr02564).
Acetyl-CoA => (S)-Malate. (S)-Malate + CoA <=> Acetyl-CoA + H2O + Glyoxylate (R00472, EC 2.3.3.9). Catalysed by malate synthase: glcB (MLBr02069).
Acetyl-CoA => Malonyl-CoA. ATP + Acetyl-CoA + HCO3- <=> ADP + Orthophosphate + Malonyl-CoA (R00742, EC 6.4.1.2). Catalysed by acetyl-CoA carboxylase biotin carboxyl carrier protein: MLBr00802; acetyl-CoA/propionyl-CoA/long-chain acyl-CoA carboxylase, biotin carboxylase, biotin carboxyl carrier protein: bccA (MLBr00726); acetyl-CoA/propionyl-CoA carboxylase carboxyl transferase subunit: MLBr01657.
Acetyl-CoA => alpha-Isopropylmalate. alpha-Isopropylmalate + CoA <=> Acetyl-CoA + 3-Methyl-2-oxobutanoic acid + H2O (R01213, EC 2.3.3.13). Catalysed by 2-isopropylmalate synthase: leuA (MLBr02324).
Phosphoenolpyruvate => Pyruvate. Nucleoside triphosphate + Pyruvate <=> NDP + Phosphoenolpyruvate (R02320, EC 2.7.1.40). Catalysed by pyruvate kinase: pykA.
Oxaloacetate <=> Phosphoenolpyruvate. GTP + Oxaloacetate <=> GDP + Phosphoenolpyruvate + CO2 (R00431, EC 4.1.1.32). Catalysed by phosphoenolpyruvate carboxykinase (GTP): pckA (MLBr02624).
Oxaloacetate <=> Phosphoenolpyruvate. ITP + Oxaloacetate <=> IDP + Phosphoenolpyruvate + CO2 (R00726, EC 4.1.1.32). Catalysed by phosphoenolpyruvate carboxykinase (GTP): pckA.
(S)-Malate <=> Fumarate. (S)-Malate <=> Fumarate + H2O (R01082, EC 4.2.1.2). Catalysed by fumarate hydratase, class II: fum (MLBr01947).
(S)-Lactate => Pyruvate. (S)-Lactate + 2 Ferricytochrome c <=> Pyruvate + 2 Ferrocytochrome c + 2 H+ (R00196, EC 1.1.2.3). Catalysed by L-lactate dehydrogenase (cytochrome): lldD2 (MLBr02046).
Ethanol <=> Acetaldehyde. Ethanol + NADP+ <=> Acetaldehyde + NADPH + H+ (R00746, EC 1.1.1.2). Catalysed by alcohol dehydrogenase (NADP+): adhA (MLBr01730).
Acetaldehyde <=> Acetate. Acetaldehyde + NAD+ + H2O <=> Acetate + NADH + H+ (R00710, EC 1.2.1.3). Catalysed by aldehyde dehydrogenase (NAD+): MLBr02639.
Ethanol <=> Acetaldehyde. Ethanol + NAD+ <=> Acetaldehyde + NADH + H+ (R00754, EC 1.1.1.1). Catalysed by alcohol dehydrogenase, propanol-preferring: MLBr02053.
(R)-S-Lactoylglutathione => (R)-Lactate. (R)-S-Lactoylglutathione + H2O <=> Glutathione + (R)-Lactate (R01736, EC 3.1.2.6). Catalysed by hydroxyacylglutathione hydrolase: MLBr00493.

Modules complete in this genome:
CAM (Crassulacean acid metabolism), dark (M00168)
Pyruvate oxidation, pyruvate => acetyl-CoA (M00307)
